Peptidoglycan biosynthesis in Chlamydia trachomatis L2/434/Bu(f)
Subsystem of Path2Models BMID000000142811, a genome-scale metabolic model of Chlamydia trachomatis L2/434/Bu(f). It holds 10 reactions and 8 genes.
The model assigns no subsystems; reactions are grouped by the KEGG pathway of their KEGG reaction, so a group may be only a fragment of its pathway. Arrows are two-way because the pipeline did not curate directions.

- H(+) + undecaprenyldiphosphonato-N-acetyl-(N-acetylglucosaminyl)muramoyl-L-alanyl-gamma-D-glutamyl-L-lysyl-D-alanyl-D-alanine + UDP <=> undecaprenyldiphosphonato-N-acetylmuramoyl-L-alanyl-D-gamma-glutamyl-L-lysyl-D-alanyl-D-alanine + UDP-N-acetyl-alpha-D-glucosamine(2-) in the intracellular. UDP-N-acetyl-D-glucosamine:N-acetyl-alpha-D-muramyl(oyl-L-Ala-gamma-D-Glu-L-Lys-D-Ala-D-Ala)-diphosphoundecaprenol 4-beta-N-acetylglucosaminlytransferase (EC 2.4.1.227), encoded by MetaCyc_GJU4_810_MONOMER.
- UDP-N-acetyl-alpha-D-glucosamine(2-) + phosphoenolpyruvate <=> UDP-N-acetyl-3-O-(1-carboxylatovinyl)-alpha-D-glucosamine + phosphate in the intracellular. Phosphoenolpyruvate:UDP-N-acetyl-D-glucosamine 1-carboxyvinyl-transferase (EC 2.5.1.7), encoded by MetaCyc_GJU4_482_MONOMER.
- H(+) + UDP-N-acetyl-3-O-(1-carboxylatovinyl)-alpha-D-glucosamine + NADPH <=> NADP(+) + UDP-N-acetyl-alpha-D-muramate in the intracellular. UDP-N-acetylmuramate:NADP+ oxidoreductase (EC 1.1.1.158), encoded by MetaCyc_GJU4_885_MONOMER.
- H(+) + UDP-N-acetylmuramoyl-L-alaninate(3-) + ADP + phosphate <=> ATP + L-alanine zwitterion + UDP-N-acetyl-alpha-D-muramate in the intracellular. UDP-N-acetylmuramate:L-alanine ligase (ADP-forming) (EC 6.3.2.8), encoded by MetaCyc_GJU4_811_MONOMER.
- H(+) + N-acetylmuramoyl-L-alanyl-D-glutamyl-meso-2,6-diaminopimelyl-D-alanyl-D-alanine-diphosphoundecaprenyl-N-acetylglucosamine + UDP <=> N-acetylmuramoyl-L-alanyl-D-glutamyl-meso-2,6-diaminopimelyl-D-alanyl-D-alanine-diphosphoundecaprenol + UDP-N-acetyl-alpha-D-glucosamine(2-) in the intracellular. UDP-N-acetyl-D-glucosamine:undecaprenyl-diphospho-N-acetylmuramoyl-L-alanyl-gamma-D-glutamyl-meso-2,6-diaminopimeloyl-D-alanyl-D-alanine 4-beta-N-acetylglucosaminlytransferase (EC 2.4.1.227), encoded by MetaCyc_GJU4_810_MONOMER.
- UDP-N-acetylmuramoyl-L-alanyl-D-glutamyl-6-carboxy-L-lysyl-D-alanyl-D-alanine + ditrans,octacis-undecaprenyl phosphate <=> N-acetylmuramoyl-L-alanyl-D-glutamyl-meso-2,6-diaminopimelyl-D-alanyl-D-alanine-diphosphoundecaprenol + UMP(2-) in the intracellular. UDP-N-acetylmuramoyl-L-alanyl-gamma-D-glutamyl-meso-2,6-diaminopimeloyl-D-alanyl-D-alanine:undecaprenyl-phosphate phospho-N-acetylmuramoyl-pentapeptide-transferase (EC 2.7.8.13), encoded by MetaCyc_GJU4_806_MONOMER.
- H(+) + UDP-N-acetylmuramoyl-L-alanyl-D-glutamyl-6-carboxy-L-lysyl-D-alanyl-D-alanine + ADP + phosphate <=> UDP-N-acetylmuramoyl-L-alanyl-D-gamma-glutamyl-meso-2,6-diaminoheptanedioate(4-) + ATP + D-alanyl-D-alanine in the intracellular. UDP-N-acetylmuramoyl-L-alanyl-D-glutamyl-meso-2,6-diaminoheptanedioate:D-alanyl-D-alanine ligase(ADP-forming) (EC 6.3.2.10, 6.3.2.15), encoded by MetaCyc_GJU4_805_MONOMER.
- H(+) + D-alanyl-D-alanine + ADP + phosphate <=> 2 D-alanine zwitterion + ATP in the intracellular. D-alanine:D-alanine ligase (ADP-forming) (EC 6.3.2.4), encoded by MetaCyc_GJU4_811_MONOMER.
- H(+) + UDP-N-acetylmuramoyl-L-alanyl-D-gamma-glutamyl-meso-2,6-diaminoheptanedioate(4-) + ADP + phosphate <=> ATP + meso-2,6-diaminopimelic acid dizwitterion + UDP-N-acetylmuramoyl-L-alanyl-D-glutamate(4-) in the intracellular. UDP-N-acetylmuramoyl-L-alanyl-D-glutamate:(L)-meso-2,6-diaminoheptanedioate gamma-ligase (ADP-forming) (EC 6.3.2.13), encoded by MetaCyc_GJU4_283_MONOMER.
- H(+) + ADP + phosphate + UDP-N-acetylmuramoyl-L-alanyl-D-glutamate(4-) <=> UDP-N-acetylmuramoyl-L-alaninate(3-) + ATP + D-glutamate in the intracellular. UDP-N-acetylmuramoyl-L-alanine:D-glutamate ligase(ADP-forming) (EC 6.3.2.9), encoded by MetaCyc_GJU4_807_MONOMER.

Genes: MetaCyc_GJU4_482_MONOMER, MetaCyc_GJU4_283_MONOMER, MetaCyc_GJU4_885_MONOMER, MetaCyc_GJU4_811_MONOMER, MetaCyc_GJU4_810_MONOMER, MetaCyc_GJU4_807_MONOMER, MetaCyc_GJU4_806_MONOMER, MetaCyc_GJU4_805_MONOMER